Lipids in an organism or community that the file does not name
Subsystem of ST_CH8 (SizheQiu/MetaStLbCom), a genome-scale metabolic model of an organism or community that the file does not name. It holds 4 reactions and 2 genes.
The model file names no subsystems; reactions are grouped by the subsystem or pathway that their identifiers have in BiGG, VMH, KEGG or MetaCyc, so a group may be only a fragment of its pathway.

1. enoyl CoA hydratase  bacterial, EC 4.2.1.17
   2 Methylprop 2 enoyl CoA + H2O + H ⇌ S 3 Hydroxyisobutyryl CoA  (cytoplasm)
   Genes: CH8_0431

2. Acyl CoA dehydrogenase  decanoyl CoA, EC 1.1.1, 1.3.99.3
   Decanoyl CoA + NAD+ ⇌ trans-Dec-2-enoyl-CoA + H + Nicotinamide adenine dinucleotide reduced  (cytoplasm)
   Genes: CH8_0720

3. Acyl CoA dehydrogenase  dodecanoyl CoA
   Dodecanoyl CoA n C120CoA + NAD+ ⇌ H + Nicotinamide adenine dinucleotide reduced + Trans Dodec 2 enoyl CoA  (cytoplasm)
   Genes: CH8_0720

4. Acyl-CoA dehydrogenase (hexadecanoyl-CoA)
   NAD+ + Palmitoyl-CoA (n-C16:0CoA) → H + trans-Hexadec-2-enoyl-CoA + Nicotinamide adenine dinucleotide reduced  (cytoplasm)
   Genes: CH8_0720

Genes: CH8_0431, CH8_0720